A KEGG organism pathway
Organism: Clostridium botulinum A3 Loch Maree (Prokaryotes > Bacteria > Clostridia > Clostridium) (part 3 of 5)
The steps and any description are KEGG's general ones. This genome's genes are matched to them by orthology.

Reaction sequence 41 (genes listed for only part of it)
(2) Malonyl-[acp] methyl ester <=> 3-Ketoglutaryl-[acp] methyl ester. Malonyl-[acp] methyl ester + Malonyl-[acyl-carrier protein] <=> 3-Ketoglutaryl-[acp] methyl ester + CO2 + Acyl-carrier protein (R10115, EC 2.3.1.179). Catalysed by 3-oxoacyl-[acyl-carrier-protein] synthase II: fabF.
(3) 3-Ketoglutaryl-[acp] methyl ester <=> 3-Hydroxyglutaryl-[acp] methyl ester. 3-Ketoglutaryl-[acp] methyl ester + NADPH + H+ <=> 3-Hydroxyglutaryl-[acp] methyl ester + NADP+ (R10116, EC 1.1.1.100). Catalysed by 3-oxoacyl-[acyl-carrier protein] reductase: fabG, CLK_3713.
(4) 3-Hydroxyglutaryl-[acp] methyl ester <=> Enoylglutaryl-[acp] methyl ester. 3-Hydroxyglutaryl-[acp] methyl ester <=> Enoylglutaryl-[acp] methyl ester + H2O (R10117, EC 4.2.1.59). Catalysed by 3-hydroxyacyl-[acyl-carrier-protein] dehydratase: fabZ.
(5) Enoylglutaryl-[acp] methyl ester <=> Glutaryl-[acp] methyl ester. Reaction R10118. No gene is listed for this step.
(6) Glutaryl-[acp] methyl ester <=> 3-Ketopimeloyl-[acp] methyl ester. Glutaryl-[acp] methyl ester + Malonyl-[acyl-carrier protein] <=> 3-Ketopimeloyl-[acp] methyl ester + CO2 + Acyl-carrier protein (R10119, EC 2.3.1.179). Catalysed by 3-oxoacyl-[acyl-carrier-protein] synthase II: fabF.
(7) 3-Ketopimeloyl-[acp] methyl ester <=> 3-Hydroxypimeloyl-[acp] methyl ester. 3-Ketopimeloyl-[acp] methyl ester + NADPH + H+ <=> 3-Hydroxypimeloyl-[acp] methyl ester + NADP+ (R10120, EC 1.1.1.100). Catalysed by 3-oxoacyl-[acyl-carrier protein] reductase: fabG, CLK_3713.
(8) 3-Hydroxypimeloyl-[acp] methyl ester <=> Enoylpimeloyl-[acp] methyl ester. 3-Hydroxypimeloyl-[acp] methyl ester <=> Enoylpimeloyl-[acp] methyl ester + H2O (R10121, EC 4.2.1.59). Catalysed by 3-hydroxyacyl-[acyl-carrier-protein] dehydratase: fabZ.
(9) Enoylpimeloyl-[acp] methyl ester <=> Pimeloyl-[acyl-carrier protein] methyl ester. Reaction R10122. No gene is listed for this step.
(10) Pimeloyl-[acyl-carrier protein] methyl ester <=> Pimeloyl-[acyl-carrier protein]. Reaction R09725. No gene is listed for this step.

Reaction sequence 42 (genes listed for only part of it)
(1) CO2 <=> CO. CO + H2O + 2 Oxidized ferredoxin <=> CO2 + 2 Reduced ferredoxin + 2 H+ (R07157, EC 1.2.7.4). Catalysed by anaerobic carbon-monoxide dehydrogenase iron sulfur subunit: CLK_0776; anaerobic carbon-monoxide dehydrogenase catalytic subunit: CLK_0775, CLK_1658.
(2) From the substrate of step 1: CO2 <=> Formate. Reaction R00134 or R12754. No gene is listed for this step.
(3) Formate + Tetrahydrofolate <=> 10-Formyltetrahydrofolate. Reaction R00943 (fhs), as in step 4 of reaction sequence 14.
(4) 10-Formyltetrahydrofolate <=> 5,10-Methenyltetrahydrofolate. Reaction R01655 (folD, CLK_0606), as in step 3 of reaction sequence 14.
(5) 5,10-Methenyltetrahydrofolate <=> 5,10-Methylenetetrahydrofolate. Reaction R01220 (folD), as in step 2 of reaction sequence 14.
(6) 5,10-Methylenetetrahydrofolate <=> 5-Methyltetrahydrofolate. 5-Methyltetrahydrofolate + NAD+ <=> 5,10-Methylenetetrahydrofolate + NADH + H+ (R07168, EC 1.5.1.54). Catalysed by methylenetetrahydrofolate reductase (NADH): metF (CLK_1085).
(7) CO + 5-Methyltetrahydrofolate => Tetrahydrofolate + Acetyl-CoA. Reaction R02289 then R08433 or R10243. No gene is listed for this step.

Reaction sequence 43 (genes listed for only part of it)
(1) D-Gluconic acid <=> 2-Dehydro-3-deoxy-D-gluconate. Reaction R01538. No gene is listed for this step.
(2) 2-Dehydro-3-deoxy-D-gluconate <=> 2-Dehydro-3-deoxy-6-phospho-D-gluconate. ATP + 2-Dehydro-3-deoxy-D-gluconate <=> ADP + 2-Dehydro-3-deoxy-6-phospho-D-gluconate (R01541, EC 2.7.1.45). Catalysed by 2-dehydro-3-deoxygluconokinase: CLK_3486.
(3) 2-Dehydro-3-deoxy-6-phospho-D-gluconate <=> D-Glyceraldehyde 3-phosphate + Pyruvate (R05605, EC 4.1.2.14). Catalysed by 2-dehydro-3-deoxyphosphogluconate aldolase / (4S)-4-hydroxy-2-oxoglutarate aldolase: eda (CLK_3485).
(4) D-Glyceraldehyde 3-phosphate <=> 3-Phospho-D-glyceroyl phosphate. Reaction R01061 (gap), as in step 6 of reaction sequence 3. Alternatively: Reaction R01063 (gap), as in step 6 of reaction sequence 3.
(5) 3-Phospho-D-glyceroyl phosphate <=> 3-Phospho-D-glycerate. Reaction R01512 (pgk), as in step 7 of reaction sequence 3.

Reaction sequence 44 (genes listed for only part of it)
(1) UDP <=> dUDP. dUDP + Thioredoxin disulfide + H2O <=> Thioredoxin + UDP (R02018, EC 1.17.4.1). Catalysed by ribonucleoside-diphosphate reductase alpha chain: nrdA (CLK_2201); ribonucleoside-diphosphate reductase beta chain: nrdB (CLK_2200).
(2) dUDP <=> dUTP. Reaction R02331. No gene is listed for this step.
(3) dUTP <=> dUMP. dUTP + H2O <=> dUMP + Diphosphate (R02100, EC 3.6.1.23). Catalysed by dUTP diphosphatase: dut (CLK_0676).
(4) dUMP <=> dTMP. dUMP + 5,10-Methylenetetrahydrofolate <=> Dihydrofolate + dTMP (R02101, EC 2.1.1.45). Catalysed by thymidylate synthase: thyA (CLK_0176). Alternatively: 5,10-Methylenetetrahydrofolate + dUMP + NADPH + H+ <=> Tetrahydrofolate + dTMP + NADP+ (R06613, EC 2.1.1.148). Catalysed by thymidylate synthase (FAD): thyX (CLK_2946).
(5) dTMP <=> dTDP. ATP + dTMP <=> ADP + dTDP (R02094, EC 2.7.4.9). Catalysed by dTMP kinase: CLK_3231.
(6) dTDP <=> dTTP. Reaction R02093. No gene is listed for this step.

Reaction sequence 45 (genes listed for only part of it)
(1) Uracil <=> 5,6-Dihydrouracil. 5,6-Dihydrouracil + NAD+ <=> Uracil + NADH + H+ (R00977, EC 1.3.1.1). Catalysed by dihydropyrimidine dehydrogenase (NAD+) subunit PreT: CLK_2207; dihydropyrimidine dehydrogenase (NAD+) subunit PreA: CLK_2206.
(2) 5,6-Dihydrouracil <=> 3-Ureidopropionate. 5,6-Dihydrouracil + H2O <=> 3-Ureidopropionate (R02269, EC 3.5.2.2). Catalysed by dihydropyrimidinase: hydA (CLK_2280).
(3) 3-Ureidopropionate <=> beta-Alanine. Reaction R00905. No gene is listed for this step.
(4) New starting compound: Thymine <=> (R)-5,6-Dihydrothymine. (R)-5,6-Dihydrothymine + NAD+ <=> Thymine + NADH + H+ (R11026, EC 1.3.1.1). Catalysed by dihydropyrimidine dehydrogenase (NAD+) subunit PreT: CLK_2207; dihydropyrimidine dehydrogenase (NAD+) subunit PreA: CLK_2206.
(5) (R)-5,6-Dihydrothymine <=> (R)-3-Ureidoisobutyrate. (R)-5,6-Dihydrothymine + H2O <=> (R)-3-Ureidoisobutyrate (R03055, EC 3.5.2.2). Catalysed by dihydropyrimidinase: hydA.
(6) (R)-3-Ureidoisobutyrate <=> (R)-3-Amino-2-methylpropanoate. Reaction R04666. No gene is listed for this step.

Reaction sequence 46 (genes listed for only part of it)
(1) IMP <=> Xanthosine 5'-phosphate. IMP + NAD+ + H2O <=> Xanthosine 5'-phosphate + NADH + H+ (R01130, EC 1.1.1.205). Catalysed by IMP dehydrogenase: guaB (CLK_2712).
(2) Xanthosine 5'-phosphate <=> GMP. ATP + Xanthosine 5'-phosphate + Ammonia <=> AMP + Diphosphate + GMP (R01230, EC 6.3.5.2). Catalysed by GMP synthase (glutamine-hydrolysing): guaA (CLK_2711). Alternatively: ATP + Xanthosine 5'-phosphate + L-Glutamine + H2O <=> AMP + Diphosphate + GMP + L-Glutamate (R01231, EC 6.3.5.2). Catalysed by GMP synthase (glutamine-hydrolysing): guaA.
(3) GMP <=> GDP. ATP + GMP <=> ADP + GDP (R00332, EC 2.7.4.8). Catalysed by guanylate kinase: gmk (CLK_1896), CLK_A0185.
(4) GDP <=> GTP. Reaction R00330. No gene is listed for this step.

Reaction sequence 47 (genes listed for only part of it)
(1) ADP <=> dADP. dADP + Thioredoxin disulfide + H2O <=> Thioredoxin + ADP (R02017, EC 1.17.4.1). Catalysed by ribonucleoside-diphosphate reductase alpha chain: nrdA; ribonucleoside-diphosphate reductase beta chain: nrdB.
(2) dADP <=> dATP. Reaction R01137. No gene is listed for this step.
(3) New starting compound: GDP <=> dGDP. dGDP + Thioredoxin disulfide + H2O <=> GDP + Thioredoxin (R02019, EC 1.17.4.1). Catalysed by ribonucleoside-diphosphate reductase alpha chain: nrdA; ribonucleoside-diphosphate reductase beta chain: nrdB.
(4) dGDP <=> dGTP. Reaction R01857. No gene is listed for this step.
(5) New starting compound: CDP <=> dCDP. dCDP + Thioredoxin disulfide + H2O <=> Thioredoxin + CDP (R02024, EC 1.17.4.1). Catalysed by ribonucleoside-diphosphate reductase alpha chain: nrdA; ribonucleoside-diphosphate reductase beta chain: nrdB.
(6) dCDP <=> dCTP. Reaction R02326. No gene is listed for this step.
(7) New starting compound: UDP <=> dUDP. Reaction R02018 (nrdA, nrdB), as in step 1 of reaction sequence 44.
(8) dUDP <=> dUTP. Reaction R02331. No gene is listed for this step.

Reaction sequence 48 (genes listed for only part of it)
(1) GTP <=> (8S)-3',8-Cyclo-7,8-dihydroguanosine 5'-triphosphate. GTP + S-Adenosyl-L-methionine + Reduced acceptor <=> (8S)-3',8-Cyclo-7,8-dihydroguanosine 5'-triphosphate + 5'-Deoxyadenosine + L-Methionine + Acceptor (R09394, EC 4.1.99.22). Catalysed by GTP 3',8-cyclase: moaA (CLK_1397).
(2) (8S)-3',8-Cyclo-7,8-dihydroguanosine 5'-triphosphate <=> Precursor Z. (8S)-3',8-Cyclo-7,8-dihydroguanosine 5'-triphosphate + H2O <=> Precursor Z + Diphosphate (R11372, EC 4.6.1.17). Catalysed by cyclic pyranopterin monophosphate synthase: moaC (CLK_1396).
(3) Precursor Z <=> Molybdopterin. Reaction R09395. No gene is listed for this step.
(4) Molybdopterin <=> Adenylated molybdopterin. ATP + Molybdopterin <=> Diphosphate + Adenylated molybdopterin (R09726, EC 2.7.7.75). Catalysed by molybdopterin adenylyltransferase: mog (CLK_1400).
(5) Adenylated molybdopterin <=> Molybdoenzyme molybdenum cofactor. Adenylated molybdopterin + Molybdate <=> Molybdoenzyme molybdenum cofactor + AMP + H2O (R09735, EC 2.10.1.1). Catalysed by molybdopterin molybdotransferase: CLK_1398, moeA (CLK_1399).

Reaction sequence 49 (genes listed for only part of it)
(1) IMP <=> N6-(1,2-Dicarboxyethyl)-AMP. GTP + IMP + L-Aspartate <=> GDP + Orthophosphate + N6-(1,2-Dicarboxyethyl)-AMP (R01135, EC 6.3.4.4). Catalysed by adenylosuccinate synthase: purA (CLK_3100).
(2) N6-(1,2-Dicarboxyethyl)-AMP <=> AMP. N6-(1,2-Dicarboxyethyl)-AMP <=> Fumarate + AMP (R01083, EC 4.3.2.2). Catalysed by adenylosuccinate lyase: purB.
(3) AMP <=> ADP. ATP + AMP <=> 2 ADP (R00127, EC 2.7.4.3). Catalysed by adenylate kinase: adk (CLK_2903).
(4) ADP <=> ATP. Reaction R00331. No gene is listed for this step.

Reaction sequence 50 (genes listed for only part of it)
(1) UMP <=> UDP. ATP + UMP <=> ADP + UDP (R00158, EC 2.7.4.22). Catalysed by uridylate kinase: pyrH (CLK_1809).
(2) UDP <=> UTP. Reaction R00156. No gene is listed for this step.
(3) UTP <=> CTP. ATP + UTP + Ammonia <=> ADP + Orthophosphate + CTP (R00571, EC 6.3.4.2). Catalysed by CTP synthase: pyrG (CLK_3307). Alternatively: ATP + UTP + L-Glutamine + H2O <=> ADP + Orthophosphate + CTP + L-Glutamate (R00573, EC 6.3.4.2). Catalysed by CTP synthase: pyrG.
(4) CTP <=> CDP. Reaction R00570. No gene is listed for this step.

Reaction sequence 51 (genes listed for only part of it)
(1) L-Threonine <=> 2-Oxobutanoate. L-Threonine <=> 2-Oxobutanoate + Ammonia (R00996, EC 4.3.1.19). Catalysed by threonine dehydratase: ilvA (CLK_2949).
(2) 2-Oxobutanoate <=> (S)-2-Aceto-2-hydroxybutanoate. Reaction R08648. No gene is listed for this step.
(3) (S)-2-Aceto-2-hydroxybutanoate => (R)-3-Hydroxy-3-methyl-2-oxopentanoate. Reaction R05069. No gene is listed for this step.
(4) (R)-3-Hydroxy-3-methyl-2-oxopentanoate => (R)-2,3-Dihydroxy-3-methylpentanoate. Reaction R05068. No gene is listed for this step.
(5) (R)-2,3-Dihydroxy-3-methylpentanoate <=> (S)-3-Methyl-2-oxopentanoic acid. (R)-2,3-Dihydroxy-3-methylpentanoate <=> (S)-3-Methyl-2-oxopentanoic acid + H2O (R05070, EC 4.2.1.9). Catalysed by dihydroxy-acid dehydratase: ilvD (CLK_3484).
(6) (S)-3-Methyl-2-oxopentanoic acid <=> L-Isoleucine. L-Isoleucine + 2-Oxoglutarate <=> (S)-3-Methyl-2-oxopentanoic acid + L-Glutamate (R02199, EC 2.6.1.42). Catalysed by branched-chain amino acid aminotransferase: CLK_2141.

Reaction sequence 52 (genes listed for only part of it)
(1) L-Methionine <=> S-Adenosyl-L-methionine. Orthophosphate + Diphosphate + S-Adenosyl-L-methionine <=> ATP + L-Methionine + H2O (R00177, EC 2.5.1.6). Catalysed by S-adenosylmethionine synthetase: metK (CLK_3346).
(2) S-Adenosyl-L-methionine <=> S-Adenosyl-L-homocysteine. Reaction R10404. No gene is listed for this step.
(3) S-Adenosyl-L-homocysteine <=> S-Ribosyl-L-homocysteine. S-Adenosyl-L-homocysteine + H2O <=> S-Ribosyl-L-homocysteine + Adenine (R00194, EC 3.2.2.9). Catalysed by adenosylhomocysteine nucleosidase: mtnN (CLK_0952).
(4) S-Ribosyl-L-homocysteine <=> L-Homocysteine. S-Ribosyl-L-homocysteine <=> (S)-4,5-Dihydroxypentane-2,3-dione + L-Homocysteine (R01291, EC 4.4.1.21). Catalysed by S-ribosylhomocysteine lyase: luxS (CLK_0141).
(5) L-Homocysteine <=> L-Cystathionine. Reaction R10305. No gene is listed for this step.
(6) L-Cystathionine <=> L-Cysteine. Reaction R01001. No gene is listed for this step.

Reaction sequence 53 (genes listed for only part of it)
(1) Glycine + NAD+ <=> ADP-5-ethyl-4-methylthiazole-2-carboxylate. Reaction R12026. No gene is listed for this step.
(2) ADP-5-ethyl-4-methylthiazole-2-carboxylate <=> 2-(2-Carboxy-4-methylthiazol-5-yl)ethyl phosphate. Reaction R10711. No gene is listed for this step.
(3) New starting compound: Aminoimidazole ribotide <=> 4-Amino-2-methyl-5-(phosphooxymethyl)pyrimidine. Aminoimidazole ribotide + S-Adenosyl-L-methionine <=> 4-Amino-2-methyl-5-(phosphooxymethyl)pyrimidine + 5'-Deoxyadenosine + L-Methionine + Formate + CO (R03472, EC 4.1.99.17). Catalysed by phosphomethylpyrimidine synthase: thiC (CLK_2303).
(4) 4-Amino-2-methyl-5-(phosphooxymethyl)pyrimidine <=> 4-Amino-5-hydroxymethyl-2-methylpyrimidine diphosphate. Reaction R04509 (thiD), as in step 3 of reaction sequence 19.
(5) 4-Amino-5-hydroxymethyl-2-methylpyrimidine diphosphate + 2-(2-Carboxy-4-methylthiazol-5-yl)ethyl phosphate <=> Thiamin monophosphate. 4-Amino-5-hydroxymethyl-2-methylpyrimidine diphosphate + 2-(2-Carboxy-4-methylthiazol-5-yl)ethyl phosphate <=> Thiamin monophosphate + Diphosphate + CO2 (R10712, EC 2.5.1.3). Catalysed by thiamine-phosphate pyrophosphorylase: thiE.
(6) Thiamin monophosphate <=> Thiamin diphosphate. Reaction R00617. No gene is listed for this step.

Reaction sequence 54 (genes listed for only part of it)
(1) UDP-N-acetyl-alpha-D-glucosamine <=> UDP-N-acetyl-2-amino-2-deoxy-D-glucuronate. UDP-N-acetyl-alpha-D-glucosamine + 2 NAD+ + H2O <=> UDP-N-acetyl-2-amino-2-deoxy-D-glucuronate + 2 NADH + 2 H+ (R00421, EC 1.1.1.136). Catalysed by UDP-N-acetyl-D-glucosamine dehydrogenase: CLK_2502.
(2) UDP-N-acetyl-2-amino-2-deoxy-D-glucuronate <=> UDP-2-acetamido-2-deoxy-alpha-D-ribo-hex-3-uluronate. UDP-N-acetyl-2-amino-2-deoxy-D-glucuronate + NAD+ <=> UDP-2-acetamido-2-deoxy-alpha-D-ribo-hex-3-uluronate + NADH + H+ (R10140, EC 1.1.1.335). Catalysed by UDP-N-acetyl-2-amino-2-deoxyglucuronate dehydrogenase: CLK_2501.
(3) UDP-2-acetamido-2-deoxy-alpha-D-ribo-hex-3-uluronate <=> UDP-2-acetamido-3-amino-2,3-dideoxy-alpha-D-glucuronate. Reaction R10141. No gene is listed for this step.
(4) UDP-2-acetamido-3-amino-2,3-dideoxy-alpha-D-glucuronate <=> UDP-2,3-diacetamido-2,3-dideoxy-alpha-D-glucuronate. Reaction R10100. No gene is listed for this step.
(5) UDP-2,3-diacetamido-2,3-dideoxy-alpha-D-glucuronate <=> UDP-2,3-diacetamido-2,3-dideoxy-alpha-D-mannuronate (R09600, EC 5.1.3.23). Catalysed by UDP-GlcNAc3NAcA epimerase: CLK_2494.

Reaction sequence 55 (genes listed for only part of it)
(1) D-Fructose 6-phosphate <=> D-Mannose 6-phosphate. D-Mannose 6-phosphate <=> D-Fructose 6-phosphate (R00772, EC 5.3.1.8). Catalysed by mannose-6-phosphate isomerase: manA (CLK_3603).
(2) D-Mannose 6-phosphate <=> D-Mannose 1-phosphate. Reaction R01818. No gene is listed for this step.
(3) D-Mannose 1-phosphate <=> GDP-mannose. GTP + D-Mannose 1-phosphate <=> Diphosphate + GDP-mannose (R00885, EC 2.7.7.13). Catalysed by mannose-1-phosphate guanylyltransferase: CLK_3277.
(4) GDP-mannose <=> GDP-4-dehydro-6-deoxy-D-mannose. Reaction R00888. No gene is listed for this step.
(5) GDP-4-dehydro-6-deoxy-D-mannose <=> GDP-4-amino-4,6-dideoxy-alpha-D-mannose. GDP-4-amino-4,6-dideoxy-alpha-D-mannose + 2-Oxoglutarate <=> GDP-4-dehydro-6-deoxy-D-mannose + L-Glutamate (R10460, EC 2.6.1.102). Catalysed by perosamine synthetase: CLK_2097.

Reaction sequence 56 (genes listed for only part of it)
(1) L-Arginine <=> Agmatine. L-Arginine <=> Agmatine + CO2 (R00566, EC 4.1.1.19). Catalysed by arginine decarboxylase: CLK_2511.
(2) Agmatine <=> Putrescine. Reaction R01157. No gene is listed for this step.
(3) New starting compound: S-Adenosyl-L-methionine <=> S-Adenosylmethioninamine. S-Adenosyl-L-methionine + H+ <=> S-Adenosylmethioninamine + CO2 (R00178, EC 4.1.1.50). Catalysed by S-adenosylmethionine decarboxylase: speD (CLK_2779).
(4) S-Adenosylmethioninamine + Putrescine <=> Spermidine. Reaction R01920. No gene is listed for this step.

Reaction sequence 57 (genes listed for only part of it)
(1) Triacylglycerol <=> 1,2-Diacyl-sn-glycerol. Triacylglycerol + H2O <=> 1,2-Diacyl-sn-glycerol + Fatty acid (R02250, EC 3.1.1.3). Catalysed by triacylglycerol lipase: lipA (CLK_0280), CLK_1515.
(2) 1,2-Diacyl-sn-glycerol <=> 1-Acylglycerol. 1,2-Diacyl-sn-glycerol + H2O <=> 1-Acylglycerol + Fatty acid (R02687, EC 3.1.1.3). Catalysed by triacylglycerol lipase: lipA, CLK_1515.
(3) 1-Acylglycerol <=> Glycerol. Reaction R01351. No gene is listed for this step.

Reaction sequence 58 (genes listed for only part of it)
(1) D-Glucose 1-phosphate <=> dTDP-glucose. dTTP + D-Glucose 1-phosphate <=> Diphosphate + dTDP-glucose (R02328, EC 2.7.7.24). Catalysed by glucose-1-phosphate thymidylyltransferase: CLK_1511.
(2) dTDP-glucose <=> dTDP-4-oxo-6-deoxy-D-glucose. dTDP-glucose <=> dTDP-4-oxo-6-deoxy-D-glucose + H2O (R06513, EC 4.2.1.46). Catalysed by dTDP-glucose 4,6-dehydratase: rfbB (CLK_1512).
(3) dTDP-4-oxo-6-deoxy-D-glucose <=> dTDP-4-dehydro-beta-L-rhamnose. Reaction R06514. No gene is listed for this step.
(4) dTDP-4-dehydro-beta-L-rhamnose <=> dTDP-L-rhamnose. Reaction R02777. No gene is listed for this step.

Further reactions
  Hexanoyl-CoA <=> trans-Hex-2-enoyl-CoA. Hexanoyl-CoA + FAD <=> trans-Hex-2-enoyl-CoA + FADH2 (R04751, EC 1.3.8.1). Catalysed by butyryl-CoA dehydrogenase: bcd (CLK_2597).
  3-Oxohexanoyl-CoA <=> Butanoyl-CoA + Acetyl-CoA. Acetyl-CoA + Butanoyl-CoA <=> CoA + 3-Oxohexanoyl-CoA (R01177, EC 2.3.1.9). Catalysed by acetyl-CoA C-acetyltransferase: CLK_2598.
  Butanoyl-CoA <=> Crotonoyl-CoA. Butanoyl-CoA + FAD <=> FADH2 + Crotonoyl-CoA (R01175, EC 1.3.8.1). Catalysed by butyryl-CoA dehydrogenase: bcd.
  Crotonoyl-CoA <=> (S)-3-Hydroxybutanoyl-CoA. (S)-3-Hydroxybutanoyl-CoA <=> Crotonoyl-CoA + H2O (R03026, EC 4.2.1.150). Catalysed by short-chain-enoyl-CoA hydratase: crt (CLK_2600).
  Acetoacetyl-CoA <=> Acetyl-CoA. 2 Acetyl-CoA <=> CoA + Acetoacetyl-CoA (R00238, EC 2.3.1.9). Catalysed by acetyl-CoA C-acetyltransferase: CLK_2598.
  Acetaldehyde <=> Acetyl-CoA. Acetaldehyde + CoA + NAD+ <=> Acetyl-CoA + NADH + H+ (R00228, EC 1.2.1.10). Catalysed by acetaldehyde dehydrogenase (acetylating): eutE (CLK_1561); acetaldehyde dehydrogenase / alcohol dehydrogenase: adhE (CLK_3533).
  2-Oxoglutarate <=> L-Glutamate. L-Glutamate + NADP+ + H2O <=> 2-Oxoglutarate + Ammonia + NADPH + H+ (R00248, EC 1.4.1.13). Catalysed by glutamate synthase (NADPH) small chain: gltA (CLK_1109), gltA (CLK_2720).
  5'-Methylthioadenosine <=> 5-Methylthio-D-ribose. 5'-Methylthioadenosine + H2O <=> Adenine + 5-Methylthio-D-ribose (R01401, EC 3.2.2.9). Catalysed by adenosylhomocysteine nucleosidase: mtnN.
  5-Methylthio-D-ribose <=> S-Methyl-5-thio-D-ribose 1-phosphate. ATP + 5-Methylthio-D-ribose <=> ADP + S-Methyl-5-thio-D-ribose 1-phosphate (R04143, EC 2.7.1.100). Catalysed by 5-methylthioribose kinase: mtnK (CLK_0707).
  5'-Methylthioadenosine <=> S-Methyl-5-thio-D-ribose 1-phosphate. 5'-Methylthioadenosine + Orthophosphate <=> Adenine + S-Methyl-5-thio-D-ribose 1-phosphate (R01402, EC 2.4.2.28). Catalysed by purine-nucleoside/S-methyl-5'-thioadenosine phosphorylase / adenosine deaminase: CLK_1912.
  S-Methyl-5-thio-D-ribose 1-phosphate <=> S-Methyl-5-thio-D-ribulose 1-phosphate (R04420, EC 5.3.1.23). Catalysed by methylthioribose-1-phosphate isomerase: mtnA (CLK_0708).
  (R)-2,3-Dihydroxy-3-methylbutanoate <=> 3-Methyl-2-oxobutanoic acid. (R)-2,3-Dihydroxy-3-methylbutanoate <=> 3-Methyl-2-oxobutanoic acid + H2O (R04441, EC 4.2.1.9). Catalysed by dihydroxy-acid dehydratase: ilvD.
  L-2-Aminoadipate <=> 2-Oxoadipate. L-2-Aminoadipate + 2-Oxoglutarate <=> 2-Oxoadipate + L-Glutamate (R01939, EC 2.6.1.39). Catalysed by 2-aminoadipate transaminase: CLK_1183.
  L-Histidinol phosphate <=> L-Histidinol. L-Histidinol phosphate + H2O <=> L-Histidinol + Orthophosphate (R03013, EC 3.1.3.15). Catalysed by histidinol-phosphatase (PHP family): hisJ (CLK_1956).
  alpha-D-Glucose 6-phosphate <=> beta-D-Glucose 6-phosphate (R02739, EC 5.3.1.9). Catalysed by glucose-6-phosphate isomerase: pgi.
  Glyoxylate + L-Glutamate <=> 2-Oxoglutarate + Glycine. Glycine + 2-Oxoglutarate <=> Glyoxylate + L-Glutamate (R00372, EC 2.6.1.-). Catalysed by 2-aminoadipate transaminase: CLK_1183.
  Glyoxylate <=> Glycine. L-Alanine + Glyoxylate <=> Pyruvate + Glycine (R00369, EC 2.6.1.-). Catalysed by 2-aminoadipate transaminase: CLK_1183.
  Uridine <=> alpha-D-Ribose 1-phosphate. Uridine + Orthophosphate <=> Uracil + alpha-D-Ribose 1-phosphate (R01876, EC 2.4.2.2). Catalysed by pyrimidine-nucleoside phosphorylase: pdp (CLK_1249); purine/pyrimidine-nucleoside phosphorylase: CLK_2579.
  D-Ribulose 1-phosphate <=> Glycerone phosphate. D-Ribulose 1-phosphate <=> Glycerone phosphate + Glycolaldehyde (R12696, EC 4.1.2.17). Catalysed by L-fuculose-phosphate aldolase: araD (CLK_0713).
  L-Tyrosine <=> Iminoglycine. L-Tyrosine + S-Adenosyl-L-methionine + Reduced acceptor <=> Iminoglycine + 4-Cresol + 5'-Deoxyadenosine + L-Methionine + Acceptor (R10246, EC 4.1.99.19). Catalysed by 2-iminoacetate synthase: CLK_3056.
  Xylitol <=> D-Xylulose. Xylitol + NAD+ <=> D-Xylulose + NADH + H+ (R01896, EC 1.1.1.14). Catalysed by L-iditol 2-dehydrogenase: CLK_2861.
  (3S)-3-Hydroxyadipyl-CoA <=> 3-Oxoadipyl-CoA. (3S)-3-Hydroxyadipyl-CoA + NAD+ <=> 3-Oxoadipyl-CoA + NADH + H+ (R06941, EC 1.1.1.157). Catalysed by 3-hydroxybutyryl-CoA dehydrogenase: hbd (CLK_2599).
  (Z)-But-2-ene-1,2,3-tricarboxylate <=> (2S,3R)-3-Hydroxybutane-1,2,3-tricarboxylate. (2S,3R)-3-Hydroxybutane-1,2,3-tricarboxylate <=> (Z)-But-2-ene-1,2,3-tricarboxylate + H2O (R04425, EC 4.2.1.99). Catalysed by aconitate hydratase A / 2-methylisocitrate dehydratase: CLK_3620.
  L-Leucine <=> 4-Methyl-2-oxopentanoate. L-Leucine + 2-Oxoglutarate <=> 4-Methyl-2-oxopentanoate + L-Glutamate (R01090, EC 2.6.1.42). Catalysed by branched-chain amino acid aminotransferase: CLK_2141.
  Oxaloacetate <=> L-Aspartate. L-Aspartate + 2-Oxoglutarate <=> Oxaloacetate + L-Glutamate (R00355, EC 2.6.1.1). Catalysed by aspartate aminotransferase: aspB (CLK_1185), aspB (CLK_1774); aspartate aminotransferase: CLK_0457.
  CO2 <=> Formylmethanofuran. Formylmethanofuran + 2 Oxidized ferredoxin + H2O <=> Methanofuran + 2 Reduced ferredoxin + CO2 + 2 H+ (R03015, EC 1.2.7.12). Catalysed by formylmethanofuran dehydrogenase subunit E: CLK_1133.
  Anthraniloyl-CoA <=> 2-Methylquinolin-4-ol. Anthraniloyl-CoA + 2 Malonyl-CoA <=> 2-Methylquinolin-4-ol + 3 CO2 + 3 CoA (R12049, EC 2.3.1.-). Catalysed by acyl carrier protein: acpP (CLK_1832), CLK_3076.
  Nitrogen <=> Ammonia. 16 ATP + Nitrogen + 8 Reduced ferredoxin + 8 H+ + 16 H2O <=> 16 Orthophosphate + 16 ADP + 8 Oxidized ferredoxin + 2 Ammonia + Hydrogen (R05185, EC 1.18.6.1). Catalysed by nitrogenase iron protein NifH: nifH (CLK_0091).
  D-Glyceraldehyde 3-phosphate <=> 3-Phospho-D-glycerate. D-Glyceraldehyde 3-phosphate + NADP+ + H2O <=> 3-Phospho-D-glycerate + NADPH + H+ (R01058, EC 1.2.1.9). Catalysed by glyceraldehyde-3-phosphate dehydrogenase (NADP+): gapN (CLK_0693).
  Thiamin monophosphate <=> Thiamine. Thiamin monophosphate + H2O <=> Thiamine + Orthophosphate (R02135, EC 3.1.3.100). Catalysed by ribosome biogenesis GTPase / thiamine phosphate phosphatase: rsgA (CLK_1885).
  Thiamine <=> Thiamin diphosphate. ATP + Thiamine <=> AMP + Thiamin diphosphate (R00619, EC 2.7.6.2). Catalysed by thiamine pyrophosphokinase: CLK_1883.
  2-trans,6-trans-Farnesal <=> Farnesoic acid. 2-trans,6-trans-Farnesal + NAD+ + H2O <=> Farnesoic acid + NADH + H+ (R08146, EC 1.2.1.3). Catalysed by aldehyde dehydrogenase (NAD+): CLK_0542.
  7,8-Diaminononanoate <=> Dethiobiotin. ATP + 7,8-Diaminononanoate + CO2 <=> ADP + Orthophosphate + Dethiobiotin (R03182, EC 6.3.3.3). Catalysed by dethiobiotin synthetase: bioD (CLK_1701).
  Dethiobiotin <=> Biotin. Dethiobiotin + Sulfur donor + 2 S-Adenosyl-L-methionine + 2 e- + 2 H+ <=> Biotin + 2 L-Methionine + 2 5'-Deoxyadenosine (R01078, EC 2.8.1.6). Catalysed by biotin synthase: bioB (CLK_1702), CLK_3055.
  7,8-Dihydroneopterin 3'-triphosphate <=> 6-Pyruvoyltetrahydropterin. 7,8-Dihydroneopterin 3'-triphosphate <=> 6-Pyruvoyltetrahydropterin + Triphosphate (R04286, EC 4.2.3.12). Catalysed by 6-pyruvoyltetrahydropterin/6-carboxytetrahydropterin synthase: queD.
  Ammonia <=> L-Glutamine. ATP + L-Glutamate + Ammonia <=> ADP + Orthophosphate + L-Glutamine (R00253, EC 6.3.1.2). Catalysed by glutamine synthetase: CLK_3033.
  2,4-Bis(acetamido)-2,4,6-trideoxy-beta-L-altropyranose <=> Pseudaminic acid. 2,4-Bis(acetamido)-2,4,6-trideoxy-beta-L-altropyranose + Phosphoenolpyruvate + H2O <=> Pseudaminic acid + Orthophosphate (R09841, EC 2.5.1.97). Catalysed by pseudaminic acid synthase: CLK_2105.
  (2R)-O-Phospho-3-sulfolactate <=> (2R)-3-Sulfolactate. (2R)-O-Phospho-3-sulfolactate + H2O <=> (2R)-3-Sulfolactate + Orthophosphate (R05789, EC 3.1.3.71). Catalysed by 2-phosphosulfolactate phosphatase: CLK_3023.
  D-Glyceraldehyde <=> D-Glycerate. D-Glyceraldehyde + H2O + Oxidized ferredoxin <=> D-Glycerate + H+ + Reduced ferredoxin (R08571, EC 1.2.7.5). Catalysed by aldehyde:ferredoxin oxidoreductase: aor (CLK_1393).
  L-Tyrosine <=> 3-(4-Hydroxyphenyl)pyruvate. L-Tyrosine + 2-Oxoglutarate <=> 3-(4-Hydroxyphenyl)pyruvate + L-Glutamate (R00734, EC 2.6.1.1). Catalysed by aspartate aminotransferase: aspB; aspartate aminotransferase: CLK_0457.
  Propanoyl-CoA <=> Propenoyl-CoA. Electron-transferring flavoprotein + Propanoyl-CoA <=> Reduced electron-transferring flavoprotein + Propenoyl-CoA (R04432, EC 1.3.8.1). Catalysed by butyryl-CoA dehydrogenase: bcd.
  Ascorbate <=> L-Ascorbate 6-phosphate. Protein N(pi)-phospho-L-histidine + Ascorbate <=> Protein histidine + L-Ascorbate 6-phosphate (R07671, EC 2.7.1.194). Catalysed by ascorbate PTS system EIIA or EIIAB component: CLK_1610; ascorbate PTS system EIIB component: CLK_1609; ascorbate PTS system EIIC component: CLK_1608.
  Dimethylamine <=> 2-(Methylthio)ethanesulfonate. Dimethylamine + Coenzyme M <=> 2-(Methylthio)ethanesulfonate + Methylamine (R09999, EC 2.1.1.247, 2.1.1.249). Catalysed by dimethylamine corrinoid protein: mtbC (CLK_0975).
  L-Serine <=> Pyruvate. L-Serine <=> Pyruvate + Ammonia (R00220, EC 4.3.1.17, 4.3.1.19). Catalysed by L-serine dehydratase: sdhB (CLK_0657), sdhA (CLK_0658); threonine dehydratase: ilvA.
  3-Aminopropanal <=> beta-Alanine. 3-Aminopropanal + NAD+ + H2O <=> beta-Alanine + NADH + H+ (R00904, EC 1.2.1.3). Catalysed by aldehyde dehydrogenase (NAD+): CLK_0542.
  8-Amino-7-(carboxyamino)nonanoate <=> Dethiobiotin. 8-Amino-7-(carboxyamino)nonanoate + ATP <=> Dethiobiotin + ADP + Orthophosphate (R12934, EC 6.3.3.3). Catalysed by dethiobiotin synthetase: bioD.
  Decaprenol phosphate + UDP-N-acetyl-D-glucosamine <=> GlcNAc-pyrophosphoryldecaprenol. UDP-N-acetyl-D-glucosamine + Decaprenol phosphate <=> UMP + GlcNAc-pyrophosphoryldecaprenol (R12075, EC 2.7.8.35). Catalysed by UDP-GlcNAc:undecaprenyl-phosphate/decaprenyl-phosphate GlcNAc-1-phosphate transferase: tagO (CLK_3322).
  S-Adenosyl-L-methionine <=> S-Adenosyl-L-homocysteine. S-Adenosyl-L-methionine + DNA cytosine <=> S-Adenosyl-L-homocysteine + 5-Methylcytosine in DNA (R04858, EC 2.1.1.37). Catalysed by DNA (cytosine-5)-methyltransferase 1: dcm (CLK_A0203).
  (S)-1-Pyrroline-5-carboxylate <=> L-Proline. L-Proline + NADP+ <=> (S)-1-Pyrroline-5-carboxylate + NADPH + H+ (R01251, EC 1.5.1.2). Catalysed by pyrroline-5-carboxylate reductase: proC (CLK_2580).
  Sulfite <=> Hydrogen sulfide. Hydrogen sulfide + 3 NADP+ + 3 H2O <=> Sulfite + 3 NADPH + 3 H+ (R00858, EC 1.8.1.2). Catalysed by anaerobic sulfite reductase subunit C: arsC (CLK_0397); anaerobic sulfite reductase subunit A: asrA (CLK_0395); anaerobic sulfite reductase subunit B: asrB (CLK_0396).
  1-Acyl-sn-glycerol 3-phosphate <=> Phosphatidate. Phosphatidate + CoA <=> 1-Acyl-sn-glycerol 3-phosphate + Acyl-CoA (R02241, EC 2.3.1.51). Catalysed by 1-acyl-sn-glycerol-3-phosphate acyltransferase: plsD (CLK_3387), CLK_3618.
  2,5-Dioxopentanoate <=> 2-Oxoglutarate. 2,5-Dioxopentanoate + NADP+ + H2O <=> 2-Oxoglutarate + NADPH + H+ (R00264, EC 1.2.1.3). Catalysed by aldehyde dehydrogenase (NAD+): CLK_0542.
  (S)-1-Pyrroline-5-carboxylate <=> L-Proline. L-Proline + NAD+ <=> (S)-1-Pyrroline-5-carboxylate + NADH + H+ (R01248, EC 1.5.1.2). Catalysed by pyrroline-5-carboxylate reductase: proC.
  3-Phospho-D-glycerate <=> 3-Phosphonooxypyruvate. 3-Phospho-D-glycerate + NAD+ <=> 3-Phosphonooxypyruvate + NADH + H+ (R01513, EC 1.1.1.95). Catalysed by D-3-phosphoglycerate dehydrogenase / 2-oxoglutarate reductase: CLK_0567.
  Chorismate <=> Prephenate (R01715, EC 5.4.99.5). Catalysed by chorismate mutase: aroH (CLK_1190); chorismate mutase: CLK_2394.
  Phenylpyruvate <=> L-Phenylalanine. L-Phenylalanine + 2-Oxoglutarate <=> Phenylpyruvate + L-Glutamate (R00694, EC 2.6.1.1). Catalysed by aspartate aminotransferase: aspB; aspartate aminotransferase: CLK_0457.
  L-Glutamate <=> 4-Aminobutanoate. L-Glutamate <=> 4-Aminobutanoate + CO2 (R00261, EC 4.1.1.15). Catalysed by glutamate decarboxylase: CLK_1372.
  L-Ornithine <=> D-Ornithine (R00672, EC 5.1.1.12). Catalysed by ornithine racemase: CLK_1428, CLK_1456.
  2,4-Diacetamido-2,4,6-trideoxy-D-mannopyranose <=> N,N'-Diacetyllegionaminate. 2,4-Diacetamido-2,4,6-trideoxy-D-mannopyranose + Phosphoenolpyruvate + H2O <=> N,N'-Diacetyllegionaminate + Orthophosphate (R10304, EC 2.5.1.101). Catalysed by N,N'-diacetyllegionaminate synthase: CLK_2101.
  D-Glucose 1-phosphate <=> D-Glucose 6-phosphate (R08639, EC 5.4.2.2). Catalysed by phosphoglucomutase: CLK_2509, CLK_3103.
  UDP-N-acetyl-alpha-D-glucosamine <=> UDP-N-acetyl-D-mannosamine (R00420, EC 5.1.3.14). Catalysed by UDP-N-acetylglucosamine 2-epimerase (non-hydrolysing): mnaA (CLK_3323).
  Hexadecanoic acid <=> Palmitoyl-CoA. ATP + Hexadecanoic acid + CoA <=> AMP + Palmitoyl-CoA + Diphosphate (R01280, EC 6.2.1.3). Catalysed by long-chain-fatty-acid---CoA ligase: CLK_1969.
  Ubiquinone + NADH + H+ => Ubiquinol + NAD+. Ubiquinone + NADH + H+ + 4 H+ <=> Ubiquinol + NAD+ + 4 H+ (R11945, EC 7.1.1.2). Catalysed by NADH-quinone oxidoreductase subunit E: CLK_1234; NADH-quinone oxidoreductase subunit F: CLK_1233; NADH-quinone oxidoreductase subunit G: CLK_1232.
  D-Ribose 5-phosphate <=> 5-Phospho-alpha-D-ribose 1-diphosphate. ATP + D-Ribose 5-phosphate <=> AMP + 5-Phospho-alpha-D-ribose 1-diphosphate (R01049, EC 2.7.6.1). Catalysed by ribose-phosphate pyrophosphokinase: prsA (CLK_3013).
  ADP + Orthophosphate <=> ATP + H2O. ATP + H2O <=> ADP + Orthophosphate (R00086, EC 3.6.1.15). Catalysed by nucleoside-triphosphatase: CLK_2288.
  D-Ribose 5-phosphate + D-Glyceraldehyde 3-phosphate + L-Glutamine <=> Pyridoxal phosphate. D-Ribose 5-phosphate + D-Glyceraldehyde 3-phosphate + L-Glutamine <=> Pyridoxal phosphate + L-Glutamate + 3 H2O + Orthophosphate (R10089, EC 4.3.3.6). Catalysed by pyridoxal 5'-phosphate synthase pdxS subunit: CLK_2187; pyridoxal 5'-phosphate synthase pdxT subunit: pdxT (CLK_2186).
  2-Oxoadipate <=> Glutaryl-CoA. 2-Oxoadipate + CoA + NAD+ <=> Glutaryl-CoA + CO2 + NADH + H+ (R01933, EC 1.2.1.-). Catalysed by dihydrolipoyl dehydrogenase: lpdA, acoL.
  Malonyl-[acyl-carrier protein] + Hexadecanoyl-[acp] <=> 3-Oxostearoyl-[acp]. Hexadecanoyl-[acp] + Malonyl-[acyl-carrier protein] <=> 3-Oxostearoyl-[acp] + Acyl-carrier protein + CO2 (R07762, EC 2.3.1.179). Catalysed by 3-oxoacyl-[acyl-carrier-protein] synthase II: fabF.
  3-Oxostearoyl-[acp] <=> (3R)-3-Hydroxyoctadecanoyl-[acyl-carrier protein]. 3-Oxostearoyl-[acp] + NADPH + H+ <=> (3R)-3-Hydroxyoctadecanoyl-[acyl-carrier protein] + NADP+ (R07763, EC 1.1.1.100). Catalysed by 3-oxoacyl-[acyl-carrier protein] reductase: fabG, CLK_3713.
  (3R)-3-Hydroxyoctadecanoyl-[acyl-carrier protein] <=> (2E)-Octadecenoyl-[acp]. (3R)-3-Hydroxyoctadecanoyl-[acyl-carrier protein] <=> (2E)-Octadecenoyl-[acp] + H2O (R07764, EC 2.3.1.-, 4.2.1.-). Catalysed by 3-hydroxyacyl-[acyl-carrier-protein] dehydratase: fabZ.
  (2E)-Octadecenoyl-[acp] <=> Octadecanoyl-[acyl-carrier protein]. (2E)-Octadecenoyl-[acp] + NADH + H+ <=> Octadecanoyl-[acyl-carrier protein] + NAD+ (R07765, EC 1.3.1.9). Catalysed by enoyl-[acyl-carrier protein] reductase II: CLK_3075.

This pathway is Metabolic pathways - Clostridium botulinum A3 Loch Maree.
KEGG pathway cbl01100
